# O-Antigen repeat unit biosynthesis - Geobacillus thermoleovorans CCB_US3_UF5
KEGG pathway gte00542
Organism: Geobacillus thermoleovorans CCB_US3_UF5 (Prokaryotes > Bacteria > Bacilli > Geobacillus)
Derived from the reference map by orthology, which does not show that the pathway is active here.
Only part of this genome's gene assignments is listed here.
Class: Metabolism > Glycan biosynthesis and metabolism

Genes
* GTCCBUS3UF5_35380: Glycosyl transferase, family 4, conserved region [K02851; EC 2.7.8.33, 2.7.8.35]
